Benzoate degradation in Lactobacillus paracasei LC2W
Subsystem of AGORA2 Lactobacillus paracasei LC2W, a genome-scale metabolic model of Lactobacillus paracasei LC2W, version 2.01. It holds 4 reactions and 7 genes.
Reactions are grouped by the subsystem they have in other AGORA2 strains.

- 2-Hydroxymuconate ⇌ 4-Oxalocrotonate in the cytoplasm. 4-oxalocrotonate tautomerase (EC 5.3.2.6), encoded by LC2W_RS08125 or WP_012491619.1.
- H2O + H+ + 4-Oxalocrotonate ⇌ 4-Hydroxy-2-oxopentanoate + CO2 in the cytoplasm. 4-Oxalocrotonate decarboxylase, encoded by WP_012492116.1.
- 2-Carboxy-2,5-dihydro-5-oxofuran-2-acetate + H+ → 5-Oxo-4,5-dihydrofuran-2-acetate + CO2 in the cytoplasm. 4-carboxymuconolactone decarboxylase (EC 4.1.1.44), encoded by LC2W_RS06745 or LC2W_RS06750 or WP_003565067.1 or WP_012490785.1.
- 2-Polyprenylphenol + CO2 ⇌ 4-Hydroxy-3-polyprenylbenzoate + H+ in the cytoplasm. 4-hydroxy-3-polyprenylbenzoate carboxy-lyase, encoded by WP_012492116.1.

Genes: LC2W_RS08125, WP_012491619.1, LC2W_RS06745, LC2W_RS06750, WP_003565067.1, WP_012490785.1, WP_012492116.1